One subsystem of AGORA2 Campylobacter coli 80352, a genome-scale metabolic model of Campylobacter coli 80352, version 2.01: 3 reactions and 2 genes.

reaction | equation | compartment | EC | gene rule | PMID
alpha,beta-Dihydroxyethyl-TPP:formaldehyde glycolaldehydetransferase | alpha,beta-Dihydroxyethyl-ThDP + formaldehyde <-> glycerone + H+ + Thiamine diphosphate | cytosol | - | WP_002778183.1 | -
D-Xylulose-5-phosphate:formaldehyde glycolaldehydetransferase | formaldehyde + D-xylulose 5-phosphate(2-) <-> glycerone + Glyceraldehyde 3-phosphate | cytosol | - | WP_002778183.1 | -
5,10-Methylenetetrahydromethanopterin: NADP+ Oxidoreductase | 5,10-Methylenetetrahydromethanopterin + NADP+ <-> 5,10-Methenyl-5,6,7,8-tetrahydromethanopterin + NADPH | cytosol | - | FOC43_RS00105 [WP_002779346.1] | -

Subsystem: Methane metabolism